Vitamin B6 metabolism - Pseudomonas aeruginosa PAO1-VE2
KEGG pathway paei00750
Organism: Pseudomonas aeruginosa PAO1-VE2 (Prokaryotes > Bacteria > other Gammaproteobacteria > Pseudomonas)
Derived from the reference map by orthology, which does not show that the pathway is active here.
Class: Metabolism > Metabolism of cofactors and vitamins

Pyridoxal phosphate biosynthesis, erythrose-4P => pyridoxal-P (module M00124, complete in this genome):
1) D-Erythrose 4-phosphate <=> 4-Phospho-D-erythronate. D-Erythrose 4-phosphate + NAD+ + H2O <=> 4-Phospho-D-erythronate + NADH + H+ (R01825, EC 1.2.1.72). Catalysed by D-erythrose 4-phosphate dehydrogenase: epd (N296_564).
2) 4-Phospho-D-erythronate <=> 2-Oxo-3-hydroxy-4-phosphobutanoate. 4-Phospho-D-erythronate + NAD+ <=> 2-Oxo-3-hydroxy-4-phosphobutanoate + NADH + H+ (R04210, EC 1.1.1.290). Catalysed by erythronate-4-phosphate dehydrogenase: pdxB (N296_1416).
3) 2-Oxo-3-hydroxy-4-phosphobutanoate <=> O-Phospho-4-hydroxy-L-threonine. O-Phospho-4-hydroxy-L-threonine + 2-Oxoglutarate <=> 2-Oxo-3-hydroxy-4-phosphobutanoate + L-Glutamate (R05085, EC 2.6.1.52). Catalysed by phosphoserine aminotransferase: serC (N296_3278).
4) O-Phospho-4-hydroxy-L-threonine => 2-Amino-3-oxo-4-phosphonooxybutyrate. O-Phospho-4-hydroxy-L-threonine + NAD+ <=> 2-Amino-3-oxo-4-phosphonooxybutyrate + NADH + H+ (R05681, EC 1.1.1.262). Catalysed by 4-hydroxythreonine-4-phosphate dehydrogenase: N296_2285, pdxA (N296_608).
5) 2-Amino-3-oxo-4-phosphonooxybutyrate => 3-Amino-2-oxopropyl phosphate. 2-Amino-3-oxo-4-phosphonooxybutyrate <=> 3-Amino-2-oxopropyl phosphate + CO2 (R07406, EC 1.1.1.262). Catalysed by 4-hydroxythreonine-4-phosphate dehydrogenase: N296_2285, pdxA.
6) 3-Amino-2-oxopropyl phosphate => Pyridoxine phosphate. 3-Amino-2-oxopropyl phosphate + 1-Deoxy-D-xylulose 5-phosphate <=> Pyridoxine phosphate + Orthophosphate + 2 H2O (R05838, EC 2.6.99.2). Catalysed by pyridoxine 5-phosphate synthase: pdxJ (N296_799).
7) Pyridoxine phosphate => Pyridoxal phosphate. Pyridoxine phosphate + Oxygen <=> Hydrogen peroxide + Pyridoxal phosphate (R00278, EC 1.4.3.5). Catalysed by pyridoxamine 5'-phosphate oxidase: pdxH (N296_1085).

Further reactions:
O-Phospho-4-hydroxy-L-threonine => 4-Hydroxy-L-threonine. O-Phospho-4-hydroxy-L-threonine + H2O <=> 4-Hydroxy-L-threonine + Orthophosphate (R05086, EC 4.2.3.1). Catalysed by threonine synthase: thrC (N296_3859).
Pyridoxal => Pyridoxal phosphate. ATP + Pyridoxal <=> ADP + Pyridoxal phosphate (R00174, EC 2.7.1.35). Catalysed by pyridoxine kinase: N296_5703.
Pyridoxine <=> Pyridoxal. Pyridoxine + Oxygen <=> Pyridoxal + Hydrogen peroxide (R01711, EC 1.4.3.5). Catalysed by pyridoxamine 5'-phosphate oxidase: pdxH.
Pyridoxine => Pyridoxine phosphate. ATP + Pyridoxine <=> ADP + Pyridoxine phosphate (R01909, EC 2.7.1.35). Catalysed by pyridoxine kinase: N296_5703.
Pyridoxamine phosphate => Pyridoxal phosphate. Pyridoxamine phosphate + H2O + Oxygen <=> Pyridoxal phosphate + Ammonia + Hydrogen peroxide (R00277, EC 1.4.3.5). Catalysed by pyridoxamine 5'-phosphate oxidase: pdxH.
Pyridoxamine <=> Pyridoxal. Pyridoxamine + H2O + Oxygen <=> Pyridoxal + Ammonia + Hydrogen peroxide (R01710, EC 1.4.3.5). Catalysed by pyridoxamine 5'-phosphate oxidase: pdxH.
Pyridoxamine => Pyridoxamine phosphate. ATP + Pyridoxamine <=> ADP + Pyridoxamine phosphate (R02493, EC 2.7.1.35). Catalysed by pyridoxine kinase: N296_5703.

Modules complete in this genome:
Pyridoxal phosphate biosynthesis, erythrose-4P => pyridoxal-P (M00124)
